De Novo Triacylglycerol Biosynthesis TG(i-20:0/i-12:0/a-13:0) (PW149502)

Organism: Mus musculus
Category: Metabolic
Propagated by homology from PW041276

Summary
A triglyceride (TG, triacylglycerol, TAG, or triacylglyceride) is an ester derived from glycerol and three fatty acids. Triglycerides are the main constituents of body fat in humans and other animals, as well as vegetable fat. They are also present in the blood to enable the bidirectional transference of adipose fat and blood glucose from the liver, and are a major component of human skin oils. (Wikipedia) De novo biosynthesis of triglycerides is also known as the phosphatidic acid pathway, and it is mainly associated with the liver and adipose tissue. All membrane-localized enzymes are coloured dark green in the image. First, dihydroxyacetone phosphate (or glycerone phosphate) from glycolysis is used by the cytosolic enzyme glycerol-3-phosphate dehydrogenase [NAD(+)] to synthesize sn-glycerol 3-phosphate. Second, the mitochondrial outer membrane enzyme glycerol-3-phosphate acyltransferase esterifies an acyl-group to the sn-1 position of sn-glycerol 3-phosphate to form 1-acyl-sn-glycerol 3-phosphate (lysophosphatidic acid or LPA). The next three steps are localized to the endoplasmic reticulum membrane. The enzyme 1-acyl-sn-glycerol-3-phosphate acyltransferase converts LPA into phosphatidic acid (1,2-diacyl-sn-glycerol 3-phosphate) by esterifying an acyl-group to the sn-2 position of the glycerol backbone. Next, magnesium-dependent phosphatidate phosphatase catalyzes the conversion of phosphatidic acid into diacylglycerol. Last, the enzyme diacylglycerol O-acyltransferase synthesizes triacylglycerol from diacylglycerol and a fatty acyl-CoA.

Reactions among these elements
1. Dihydroxyacetone phosphate + NADH => Glycerol 3-phosphate + NAD; enzyme: Glycerol-3-phosphate dehydrogenase [NAD(+)], cytoplasmic (Gpd1)
2. Isoeicosanoyl-CoA + Glycerol 3-phosphate => Coenzyme A + LysoPA(i-20:0/0:0); enzyme: Glycerol-3-phosphate acyltransferase (Gpam)
3. LysoPA(i-20:0/0:0) + Isododecanoyl-CoA => Coenzyme A + PA(i-20:0/i-12:0); enzyme: 1-Acyl-sn-glycerol-3-phosphate acyltransferase (Agpat2)
4. PA(i-20:0/i-12:0) + Water => DG(i-20:0/i-12:0/0:0) + Phosphate; enzyme: Phosphatidate phosphatase (Lpin1)
5. DG(i-20:0/i-12:0/0:0) + Anteisotridecanoyl-CoA => TG(i-20:0/i-12:0/a-13:0) + Coenzyme A; enzyme: Diacylglycerol O-acyltransferase

Proteins
Glycerol-3-phosphate dehydrogenase [NAD(+)], cytoplasmic (Gpd1, P13707)

Metabolites
Anteisotridecanoyl-CoA; Coenzyme A; DG(i-20:0/i-12:0/0:0); Dihydroxyacetone phosphate; Glycerol 3-phosphate; Hydrogen Ion; Isododecanoyl-CoA; Isoeicosanoyl-CoA; LysoPA(i-20:0/0:0); NAD; NADH; PA(i-20:0/i-12:0); Phosphate; TG(i-20:0/i-12:0/a-13:0); Water